A KEGG organism pathway
Organism: Methanosarcina sp. Kolksee (Prokaryotes > Archaea > Methanobacteriota > Methanosarcina)
The steps and any description are KEGG's general ones. This genome's genes are matched to them by orthology.

[Genes]
MSKOL_2733: Eukaryotic translation initiation factor 2 alpha subunit [K03237]
MSKOL_0549: Eukaryotic translation initiation factor 2 beta subunit [K03238]
MSKOL_0626: Eukaryotic translation initiation factor 2 gamma subunit [K03242]
MSKOL_3484: tRNA-Met [K14230]
MSKOL_3495: tRNA-Met [K14230]
MSKOL_3544: tRNA-Met [K14230]
MSKOL_3545: tRNA-Met [K14230]
MSKOL_1388: Chaperone protein DnaK [K04043]
MSKOL_0182: Heat shock protein 60 family chaperone GroEL [K04077; EC 5.6.1.7]
MSKOL_2104: Heat shock protein 60 family chaperone GroEL [K04077; EC 5.6.1.7]
MSKOL_2705: Heat shock protein 60 family chaperone GroEL [K04077; EC 5.6.1.7]
MSKOL_3453: Heat shock protein 60 family chaperone GroEL [K04077; EC 5.6.1.7]

The pathway described above: Integrated stress response (ISR) signaling pathway - Methanosarcina sp. Kolksee
KEGG pathway mek04156
Class: Cellular Processes > Cell growth and death
